Bifidobacterium longum longum ATCC 55813 (cgj-tang/MAMBO_MCMC_run): Valine, leucine, and isoleucine metabolism
Organism: Bifidobacterium longum
19 reactions and 15 genes.
The model file names no subsystems; reactions are grouped by the subsystem or pathway that their identifiers have in BiGG, VMH, KEGG or MetaCyc, so a group may be only a fragment of its pathway.

1. dihydroxy-acid dehydratase (2,3-dihydroxy-3-methylbutanoate), EC 4.2.1.9
   (R)-2,3-Dihydroxy-3-methylbutanoate => 3-methyl-2-oxobutanoate + Water  (cytosol)
   Genes: 548480.3.peg.806 [g152]

2. 3-methyl-2-oxobutanoate synthase, EC 2.3.3.13, 4.1.3.12
   3-Carboxy-3-hydroxy-4-methylpentanoate + Coenzyme A + proton <=> 3-methyl-2-oxobutanoate + Acetyl-CoA + Water  (cytosol)
   Genes: 548480.3.peg.1685 [g5]

3. valine transaminase, EC 2.6.1.42
   2-Oxoglutarate + L-valine <=> 3-methyl-2-oxobutanoate + L-glutamate(1-)  (cytosol)
   Genes: 548480.3.peg.34 [g269]

4. isoleucine transaminase, EC 2.6.1.42
   2-Oxoglutarate + L-isoleucine <=> 3-methyl-2-oxopentanoate + L-glutamate(1-)  (cytosol)
   Genes: 548480.3.peg.34 [g269]

5. leucine transaminase, EC 2.6.1.6
   2-Oxoglutarate + L-leucine <=> 4-methyl-2-oxopentanoate + L-glutamate(1-)  (cytosol)
   Genes: 548480.3.peg.34 [g269]

6. 3-isopropylmalate dehydrogenase (EC 1.1.1.85)
   3-Carboxy-2-hydroxy-4-methylpentanoate + Nicotinamide adenine dinucleotide <=> 3-Carboxy-4-methyl-2-oxopentanoate + proton + Nicotinamide adenine dinucleotide - reduced  (cytosol)
   Genes: 548480.3.peg.306 [g278]

7. 2-Oxo-4-methyl-3-carboxypentanoate decarboxylation, EC 1.1.1.85
   3-Carboxy-4-methyl-2-oxopentanoate + proton => 4-methyl-2-oxopentanoate + carbon dioxide  (cytosol)

8. 3-isopropylmalate dehydratase, EC 4.2.1.33
   3-Carboxy-2-hydroxy-4-methylpentanoate <=> 2-Isopropylmaleate + Water  (cytosol)
   Genes: 548480.3.peg.1075 [g279] and 548480.3.peg.1076 [g280]

9. 2-isopropylmalate hydratase, EC 4.2.1.33
   2-Isopropylmaleate + Water <=> 3-Carboxy-3-hydroxy-4-methylpentanoate  (cytosol)
   Genes: 0000000.0.peg.1075 [g281] and 0000000.0.peg.1076 [g282]

10. ketol-acid reductoisomerase (2,3-dihydroxy-3-methylbutanoate), EC 1.1.1.86
   (R)-2,3-Dihydroxy-3-methylbutanoate + Nicotinamide adenine dinucleotide phosphate <=> (S)-2-Acetolactate + proton + Nicotinamide adenine dinucleotide phosphate - reduced  (cytosol)
   Genes: 548480.3.peg.1646 [g283] or 548480.3.peg.1648 [g284]

11. (S)-2-Acetolactate isomerase, EC 5.4.99.3, 1.1.1.86
   (S)-2-Acetolactate <=> 2-Oxo-3-hydroxyisovalerate  (cytosol)
   Genes: 0000000.0.peg.1646 [g1] and 0000000.0.peg.1648 [g2]

12. ketol-acid reductoisomerase (2,3-dihydroxy-3-methylbutanoate), EC 1.1.1.86
   (R)-2,3-Dihydroxy-3-methylbutanoate + Nicotinamide adenine dinucleotide phosphate <=> 2-Oxo-3-hydroxyisovalerate + proton + Nicotinamide adenine dinucleotide phosphate - reduced  (cytosol)
   Genes: 548480.3.peg.1646 [g283] or 548480.3.peg.1648 [g284]

13. L-threonine deaminase, EC 4.3.1.19
   L-threonine => 2-Oxobutanoate + Ammonium  (cytosol)
   Genes: 548480.3.peg.1581 [g426]

14. (S)-2-Aceto-2-hydroxybutanoate pyruvate-lyase (carboxylating), EC 2.2.1.6
   2-Oxobutanoate + Hydroxy ethyl Thiamin diphosphate <=> (S)-2-Aceto-2-hydroxybutanoate + Thiamine diphosphate  (cytosol)
   Genes: 548480.3.peg.1854 [g20] and 548480.3.peg.1855 [g21]

15. (S)-2-Aceto-2-hydroxybutanoate isomerase, EC 1.1.1.86, 5.4.99.3
   (S)-2-Aceto-2-hydroxybutanoate <=> (R)-3-Hydroxy-3-methyl-2-oxopentanoate  (cytosol)
   Genes: 0000000.0.peg.1646 [g1] and 0000000.0.peg.1648 [g2]

16. (R)-2,3-Dihydroxy-3-methylpentanoate:NADP+ oxidoreductase, EC 1.1.1.86
   (R)-2,3-Dihydroxy-3-methylpentanoate + Nicotinamide adenine dinucleotide phosphate <=> (R)-3-Hydroxy-3-methyl-2-oxopentanoate + proton + Nicotinamide adenine dinucleotide phosphate - reduced  (cytosol)
   Genes: 0000000.0.peg.1646 [g1] and 0000000.0.peg.1648 [g2]

17. ketol-acid reductoisomerase (2-Acetolactate), EC 1.1.1.86
   (S)-2-Aceto-2-hydroxybutanoate + proton + Nicotinamide adenine dinucleotide phosphate - reduced <=> (R)-2,3-Dihydroxy-3-methylpentanoate + Nicotinamide adenine dinucleotide phosphate  (cytosol)
   Genes: 548480.3.peg.1646 [g283] or 548480.3.peg.1648 [g284]

18. Dihydroxy-acid dehydratase (2,3-dihydroxy-3-methylpentanoate), EC 4.2.1.9
   (R)-2,3-Dihydroxy-3-methylpentanoate => 3-methyl-2-oxopentanoate + Water  (cytosol)
   Genes: 548480.3.peg.806 [g152]

19. Lipoamide synthase, EC 1.2.4.1
   S-Acetyldihydrolipoamide + Thiamine diphosphate => Hydroxy ethyl Thiamin diphosphate + lipoamide  (cytosol)

Genes: 0000000.0.peg.1646, 0000000.0.peg.1648, 548480.3.peg.1685, 548480.3.peg.1854, 548480.3.peg.1855, 548480.3.peg.806, 548480.3.peg.34, 548480.3.peg.306, 548480.3.peg.1075, 548480.3.peg.1076, 0000000.0.peg.1075, 0000000.0.peg.1076, 548480.3.peg.1646, 548480.3.peg.1648, 548480.3.peg.1581